Nicotinate and nicotinamide metabolism in an organism or community that the file does not name
Subsystem of 2014_05_09_dde_model (marichards/methanococcus), a genome-scale metabolic model of an organism or community that the file does not name. It holds 9 reactions and 6 genes.
The model file names no subsystems; reactions are grouped by the subsystem or pathway that their identifiers have in BiGG, VMH, KEGG or MetaCyc, so a group may be only a fragment of its pathway.

1. L-aspartate:NADP+ oxidoreductase (deaminating) (rxn05117_c0), EC 1.4.1.21
   NADP + L-Aspartate -> 2 H + NADPH + Iminoaspartate  (cytosol)
   Genes: mmp0737

2. quinolinate synthase (rxn02988_c0), EC 2.5.1.72
   Iminoaspartate + Glycerone-phosphate -> H + 2 H2O + Phosphate + Quinolinate  (cytosol)
   Genes: mmp1242

3. Nicotinate-nucleotide:pyrophosphate phosphoribosyltransferase (rxn02402_c0), EC 2.4.2.19
   2 H + Quinolinate + PRPP -> CO2 + PPi + Nicotinate_ribonucleotide  (cytosol)
   Genes: mmp0877

4. ATP:nicotinamide-nucleotide adenylyltransferase (rxn02155_c0), EC 2.7.7.1, 2.7.7.18
   ATP + Nicotinate_ribonucleotide -> PPi + Deamido-NAD  (cytosol)

5. Deamino-NAD+:ammonia ligase (AMP-forming) (rxn00138_c0), EC 6.3.1.5, 6.3.5.1
   ATP + NH3 + Deamido-NAD -> NAD + PPi + AMP  (cytosol)
   Genes: mmp1349

6. L-aspartate:NAD+ oxidoreductase (deaminating) (rxn05119_c0), EC 1.4.1.21
   NAD + L-Aspartate -> 2 H + NADH + Iminoaspartate  (cytosol)
   Genes: mmp0737

7. ATP:nicotinamide-nucleotide adenylyltransferase (rxn00105_c0), EC 2.7.7.1, 2.7.7.18
   ATP + Nicotinamide_ribonucleotide <-> NAD + PPi  (cytosol)
   Genes: mmp1578

8. ATP:NAD+ 2'-phosphotransferase (rxn00077_c0), EC 2.7.1.23
   NAD + ATP <-> NADP + ADP  (cytosol)
   Genes: mmp1489

9. Nicotinate D-ribonucleotide:pyrophosphate phosphoribosyltransferase (rxn01265_c0), EC 2.4.2.11
   H + Niacin + PRPP -> PPi + Nicotinate_ribonucleotide  (cytosol)